Burkholderia.gladioli_6_model (LanCong07/maize): Valine, leucine, and isoleucine metabolism
Organism: Burkholderia gladioli
5 reactions and 2 genes.
The model file names no subsystems; reactions are grouped by the subsystem or pathway that their identifiers have in BiGG, VMH, KEGG or MetaCyc, so a group may be only a fragment of its pathway.

1. MB2CFO
   FAD + 2-methylbutanoyl-CoA -> Trans-2-Methylbut-2-enoyl-CoA + FADH2 + 4 H+  (cytosol)
   Genes: bin2_fa_62

2. L-threonine deaminase, EC 4.3.1.19
   L-Threonine -> 2-Oxobutanoate + Ammonium  (cytosol)
   Genes: bin2_fa_41

3. Isoleucine biosynthesi step i
   2-Oxobutanoate + Hydroxy ethyl Thiamin diphosphate -> (S)-2-Aceto-2-hydroxybutanoate + Thiamine diphosphate  (cytosol)

4. Ketol-acid reductoisomerase (2-Acetolactate), EC 1.1.1.86
   (S)-2-Aceto-2-hydroxybutanoate + H+ + NADPH <-> (R)-2,3-Dihydroxy-3-methylpentanoate + NADP+  (cytosol)

5. Dihydroxy-acid dehydratase (2,3-dihydroxy-3-methylpentanoate), EC 4.2.1.9
   (R)-2,3-Dihydroxy-3-methylpentanoate -> (S)-3-Methyl-2-oxopentanoate + H2O  (cytosol)